Marinobacter-adhaerens-HP15-M9 (27410/course-materials): Threonine and Lysine Metabolism
Organism: Marinobacter adhaerens HP15
11 reactions and 14 genes.
The model file names no subsystems; reactions are grouped by the subsystem or pathway that their identifiers have in BiGG, VMH, KEGG or MetaCyc, so a group may be only a fragment of its pathway.

1. Aspartate-semialdehyde dehydrogenase, EC 1.2.1.11
   L-Aspartate 4-semialdehyde + NADP+ + Phosphate <-> 4-Phospho-L-aspartate + H+ + NADPH  (cytosol)
   Genes: asd

2. Aspartate kinase, EC 2.7.2.4
   L-Aspartate + ATP <-> 4-Phospho-L-aspartate + ADP  (cytosol)
   Genes: KQ249_RS10735 or KQ249_RS02565

3. L-allo-threonine dehydrogenase, EC 1.1.1.381
   L-Allo-threonine + NADP+ <-> L-2-Amino-3-oxobutanoate + H+ + NADPH  (cytosol)
   Genes: KQ249_RS17735 or KQ249_RS08540

4. Dihydrodipicolinate synthase
   L-Aspartate 4-semialdehyde + Pyruvate -> 2,3-Dihydrodipicolinate + H+ + 2 H2O  (cytosol)
   Genes: dapA

5. Dihydrodipicolinate reductase (NADPH), EC 1.3.1.26
   2,3-Dihydrodipicolinate + H+ + NADPH -> NADP+ + 2,3,4,5-Tetrahydrodipicolinate  (cytosol)
   Genes: dapB

6. Tetrahydrodipicolinate succinylase, EC 2.3.1.117
   H2O + Succinyl-CoA + 2,3,4,5-Tetrahydrodipicolinate -> CoA + N-Succinyl-2-L-amino-6-oxoheptanedioate  (cytosol)
   Genes: dapD

7. Succinyldiaminopimelate transaminase, EC 2.6.1.17
   2-Oxoglutarate + N-Succinyl-LL-2,6-diaminoheptanedioate <-> L-Glutamate + N-Succinyl-2-L-amino-6-oxoheptanedioate  (cytosol)
   Genes: dapC or KQ249_RS19310

8. Succinyl-diaminopimelate desuccinylase, EC 3.5.1.18
   H2O + N-Succinyl-LL-2,6-diaminoheptanedioate -> LL-2,6-Diaminoheptanedioate + Succinate  (cytosol)
   Genes: dapE

9. Diaminopimelate epimerase, EC 5.1.1.7
   LL-2,6-Diaminoheptanedioate <-> Meso-2,6-Diaminoheptanedioate  (cytosol)
   Genes: dapF

10. Diaminopimelate decarboxylase, EC 4.1.1.20
   Meso-2,6-Diaminoheptanedioate + H+ -> CO2 + L-Lysine  (cytosol)
   Genes: lysA

11. Threonine synthase, EC 4.2.3.1
   H2O + O-Phospho-L-homoserine -> Phosphate + L-Threonine  (cytosol)
   Genes: thrC